Porphyrin metabolism - Allobosea sp. RAC05
KEGG pathway bos00860
Organism: Allobosea sp. RAC05 (Prokaryotes > Bacteria > Alphaproteobacteria > Allobosea)
Genes are placed on KEGG's reference pathway by orthology. The organism may not use every step.
Class: Metabolism > Metabolism of cofactors and vitamins

Porphyrins are a group of chemical compounds with the backbone ring structure consisting of four linked pyrrole units. Metal complexes of porphyrins, as well as those of corrinoids with the one-carbon shorter ring structure, play important biological roles. They include iron-containing heme, magnesium-containing chlorophyll, nickel-containing coenzyme F430 and cobalt-containing cobamide (such as vitamin B12 coenzyme) as shown in this map.

## Cobalamin biosynthesis, aerobic, uroporphyrinogen III => precorrin 2 => cobyrinate a,c-diamide (module M00925, partly present)
1) Uroporphyrinogen III => Precorrin 2. 2 S-Adenosyl-L-methionine + Uroporphyrinogen III <=> 2 S-Adenosyl-L-homocysteine + Precorrin 2 (R03194, EC 2.1.1.107). Catalysed by uroporphyrin-III C-methyltransferase / precorrin-2 dehydrogenase / sirohydrochlorin ferrochelatase: cobA (BSY19_2887).
2) Precorrin 2 => Precorrin 3A. S-Adenosyl-L-methionine + Precorrin 2 <=> S-Adenosyl-L-homocysteine + Precorrin 3A + H+ (R03948, EC 2.1.1.130). Catalysed by precorrin-2/cobalt-factor-2 C20-methyltransferase: cobI (BSY19_874).
3) Precorrin 3A => Precorrin 3B. Precorrin 3A + Oxygen + NADH + H+ <=> Precorrin 3B + NAD+ + H2O (R05217, EC 1.14.13.83). Catalysed by precorrin-3B synthase: cobG (BSY19_876).
4) Precorrin 3B => Precorrin 4. S-Adenosyl-L-methionine + Precorrin 3B <=> S-Adenosyl-L-homocysteine + Precorrin 4 (R05180, EC 2.1.1.131). Catalysed by precorrin-3B C17-methyltransferase / cobalt-factor III methyltransferase: cobJ (BSY19_872).
5) Precorrin 4 => Precorrin 5. S-Adenosyl-L-methionine + Precorrin 4 <=> S-Adenosyl-L-homocysteine + Precorrin 5 (R05181, EC 2.1.1.133). Catalysed by precorrin-4/cobalt-precorrin-4 C11-methyltransferase: cobM (BSY19_869).
6) Precorrin 5 => Precorrin 6X. Precorrin 6X + Acetate + S-Adenosyl-L-homocysteine <=> Precorrin 5 + S-Adenosyl-L-methionine + H2O (R05219, EC 2.1.1.152). Catalysed by precorrin-6A synthase: cobF (BSY19_866).
7) Precorrin 6X => Precorrin 6Y. Precorrin 6Y + NADP+ <=> Precorrin 6X + NADPH + H+ (R05150, EC 1.3.1.54). Catalysed by precorrin-6A/cobalt-precorrin-6A reductase: cobK (BSY19_873).
8) Precorrin 6Y => Precorrin 8X. 2 S-Adenosyl-L-methionine + Precorrin 6Y <=> 2 S-Adenosyl-L-homocysteine + Precorrin 8X + CO2 (R05149, EC 2.1.1.132). Catalysed by precorrin-6B C5,15-methyltransferase / cobalt-precorrin-6B C5,C15-methyltransferase: cbiT (BSY19_871).
9) Precorrin 8X <=> Hydrogenobyrinate (R05177, EC 5.4.99.61). Catalysed by precorrin-8X/cobalt-precorrin-8 methylmutase: cobH (BSY19_875).
10) Hydrogenobyrinate => Hydrogenobyrinate a,c diamide. Hydrogenobyrinate + 2 L-Glutamine + 2 ATP + 2 H2O <=> Hydrogenobyrinate a,c diamide + 2 Orthophosphate + 2 L-Glutamate + 2 ADP (R05224, EC 6.3.5.9). Catalysed by cobyrinic acid a,c-diamide synthase: cobB (BSY19_868).
11) Hydrogenobyrinate a,c diamide => Cob(II)yrinate a,c diamide. Hydrogenobyrinate a,c diamide + Cobalt ion + ATP + H2O <=> Cob(II)yrinate a,c diamide + Orthophosphate + ADP + H+ (R05227, EC 6.6.1.2). Catalysed by cobaltochelatase CobN: cobN (BSY19_877); cobaltochelatase CobS: cobS (BSY19_4578); cobaltochelatase CobT: cobT (BSY19_4576).

## Cobalamin biosynthesis, anaerobic, uroporphyrinogen III => sirohydrochlorin => cobyrinate a,c-diamide (module M00924, partly present)
1) Uroporphyrinogen III => Precorrin 2. Reaction R03194 (cobA), as in step 1 of module M00925.
2) Precorrin 2 => Sirohydrochlorin. Precorrin 2 + NAD+ <=> Sirohydrochlorin + NADH + H+ (R03947, EC 1.3.1.76). Catalysed by uroporphyrin-III C-methyltransferase / precorrin-2 dehydrogenase / sirohydrochlorin ferrochelatase: cobA.
3) Sirohydrochlorin => Cobalt-sirohydrochlorin. Reaction R05807. No gene is listed for this step.
4) Cobalt-sirohydrochlorin => Cobalt-factor III. Cobalt-sirohydrochlorin + S-Adenosyl-L-methionine <=> Cobalt-factor III + S-Adenosyl-L-homocysteine (R05808, EC 2.1.1.151). Catalysed by precorrin-2/cobalt-factor-2 C20-methyltransferase: cobI.
5) Cobalt-factor III => Cobalt-precorrin 4. S-Adenosyl-L-methionine + Cobalt-factor III + Reduced acceptor <=> S-Adenosyl-L-homocysteine + Cobalt-precorrin 4 + Acceptor (R11580, EC 2.1.1.272). Catalysed by precorrin-3B C17-methyltransferase / cobalt-factor III methyltransferase: cobJ.
6) Cobalt-precorrin 4 => Cobalt-precorrin 5A. Cobalt-precorrin 4 + S-Adenosyl-L-methionine <=> Cobalt-precorrin 5A + S-Adenosyl-L-homocysteine (R05810, EC 2.1.1.271). Catalysed by precorrin-4/cobalt-precorrin-4 C11-methyltransferase: cobM.
7) Cobalt-precorrin 5A => Cobalt-precorrin 5B. Cobalt-precorrin 5A + H2O <=> Cobalt-precorrin 5B + Acetaldehyde (R07772, EC 3.7.1.12). Catalysed by cobalt-precorrin 5A hydrolase: BSY19_870.
8) Cobalt-precorrin 5B => Cobalt-precorrin 6. Reaction R07773. No gene is listed for this step.
9) Cobalt-precorrin 6 => Cobalt-dihydro-precorrin 6. Cobalt-precorrin 6 + NADH + H+ <=> Cobalt-dihydro-precorrin 6 + NAD+ (R05812, EC 1.3.1.106). Catalysed by precorrin-6A/cobalt-precorrin-6A reductase: cobK.
10) Cobalt-dihydro-precorrin 6 => Cobalt-precorrin 7. Cobalt-dihydro-precorrin 6 + S-Adenosyl-L-methionine <=> Cobalt-precorrin 7 + S-Adenosyl-L-homocysteine + CO2 (R07774, EC 2.1.1.196). Catalysed by precorrin-6B C5,15-methyltransferase / cobalt-precorrin-6B C5,C15-methyltransferase: cbiT.
11) Cobalt-precorrin 7 => Cobalt-precorrin 8. Cobalt-precorrin 7 + S-Adenosyl-L-methionine <=> Cobalt-precorrin 8 + S-Adenosyl-L-homocysteine (R07775, EC 2.1.1.289). Catalysed by precorrin-6B C5,15-methyltransferase / cobalt-precorrin-6B C5,C15-methyltransferase: cbiT.
12) Cobalt-precorrin 8 <=> Cobyrinate (R05814, EC 5.4.99.60). Catalysed by precorrin-8X/cobalt-precorrin-8 methylmutase: cobH.
13) Cobyrinate => Cob(II)yrinate a,c diamide. Cobyrinate + 2 L-Glutamine + 2 ATP + 2 H2O <=> Cob(II)yrinate a,c diamide + 2 L-Glutamate + 2 ADP + 2 Orthophosphate (R05815, EC 6.3.5.11). Catalysed by cobyrinic acid a,c-diamide synthase: cobB.

## Cobalamin biosynthesis, cobyrinate a,c-diamide => cobalamin (module M00122, partly present)
1) Cob(II)yrinate a,c diamide => Adenosyl cobyrinate a,c diamide. 2 ATP + 2 Cob(II)yrinate a,c diamide + [Reduced NADPH---hemoprotein reductase] <=> 2 Triphosphate + 2 Adenosyl cobyrinate a,c diamide + [Oxidized NADPH---hemoprotein reductase] (R12184, EC 2.5.1.17). Catalysed by cob(I)alamin adenosyltransferase: BSY19_4601; cob(I)alamin adenosyltransferase: cobO (BSY19_882).
2) Adenosyl cobyrinate a,c diamide => Adenosyl cobyrinate hexaamide. Adenosyl cobyrinate a,c diamide + 4 L-Glutamine + 4 ATP + 4 H2O <=> Adenosyl cobyrinate hexaamide + 4 L-Glutamate + 4 Orthophosphate + 4 ADP (R05225, EC 6.3.5.10). Catalysed by adenosylcobyric acid synthase: cobQ (BSY19_478).
3) Adenosyl cobyrinate hexaamide => Adenosyl cobinamide. ATP + Adenosyl cobyrinate hexaamide + (R)-1-Aminopropan-2-ol <=> ADP + Orthophosphate + Adenosyl cobinamide (R07302, EC 6.3.1.10). Catalysed by cobalamin biosynthesis protein CobC: BSY19_884; adenosylcobinamide-phosphate synthase: cobD (BSY19_883).
4) Adenosyl cobinamide => Adenosyl cobinamide phosphate. Adenosyl cobinamide + ATP <=> Adenosyl cobinamide phosphate + ADP (R05221, EC 2.7.1.156). Catalysed by adenosylcobinamide kinase / adenosylcobinamide-phosphate guanylyltransferase: BSY19_881. Alternatively: Adenosyl cobinamide + GTP <=> Adenosyl cobinamide phosphate + GDP (R06558, EC 2.7.1.156). Catalysed by adenosylcobinamide kinase / adenosylcobinamide-phosphate guanylyltransferase: BSY19_881.
  Alternative to steps 3-4: Adenosyl cobyrinate hexaamide => Adenosyl cobinamide phosphate. Adenosyl cobyrinate hexaamide + D-1-Aminopropan-2-ol O-phosphate + ATP <=> Adenosyl cobinamide phosphate + ADP + Orthophosphate (R06529, EC 6.3.1.10). Catalysed by cobalamin biosynthesis protein CobC: BSY19_884; adenosylcobinamide-phosphate synthase: cobD.
5) Adenosyl cobinamide phosphate => Adenosine-GDP-cobinamide. Adenosyl cobinamide phosphate + GTP <=> Adenosine-GDP-cobinamide + Diphosphate (R05222, EC 2.7.7.62). Catalysed by adenosylcobinamide kinase / adenosylcobinamide-phosphate guanylyltransferase: BSY19_881.
6) New starting compound: Dimethylbenzimidazole => N1-(5-Phospho-alpha-D-ribosyl)-5,6-dimethylbenzimidazole. Nicotinate D-ribonucleotide + Dimethylbenzimidazole <=> Nicotinate + N1-(5-Phospho-alpha-D-ribosyl)-5,6-dimethylbenzimidazole + H+ (R04148, EC 2.4.2.21). Catalysed by nicotinate-nucleotide--dimethylbenzimidazole phosphoribosyltransferase: cobT (BSY19_1894).
7) N1-(5-Phospho-alpha-D-ribosyl)-5,6-dimethylbenzimidazole => alpha-Ribazole. Reaction R04594. No gene is listed for this step.
8) Adenosine-GDP-cobinamide + alpha-Ribazole => Cobamide coenzyme. Cobamide coenzyme + GMP <=> Adenosine-GDP-cobinamide + alpha-Ribazole (R05223, EC 2.7.8.26). Catalysed by adenosylcobinamide-GDP ribazoletransferase: BSY19_1893.

## Heme biosynthesis, plants and bacteria, glutamate => heme (module M00121, partly present)
1) L-Glutamate => L-Glutamyl-tRNA(Glu). tRNA(Glu) + L-Glutamate + ATP <=> L-Glutamyl-tRNA(Glu) + Diphosphate + AMP (R05578, EC 6.1.1.17). Catalysed by glutamyl-tRNA synthetase: gltX (BSY19_1974), gltX (BSY19_2551).
2) L-Glutamyl-tRNA(Glu) => (S)-4-Amino-5-oxopentanoate. Reaction R04109. No gene is listed for this step.
3) (S)-4-Amino-5-oxopentanoate => 5-Aminolevulinate. Reaction R02272. No gene is listed for this step.
4) 5-Aminolevulinate => Porphobilinogen. 2 5-Aminolevulinate <=> Porphobilinogen + 2 H2O (R00036, EC 4.2.1.24). Catalysed by porphobilinogen synthase: hemB (BSY19_2195).
5) Porphobilinogen => Hydroxymethylbilane. 4 Porphobilinogen + H2O <=> Hydroxymethylbilane + 4 Ammonia (R00084, EC 2.5.1.61). Catalysed by hydroxymethylbilane synthase: hemC (BSY19_4023).
6) Hydroxymethylbilane => Uroporphyrinogen III. Reaction R03165. No gene is listed for this step.
7) Uroporphyrinogen III => Coproporphyrinogen III. Uroporphyrinogen III <=> Coproporphyrinogen III + 4 CO2 (R03197, EC 4.1.1.37). Catalysed by uroporphyrinogen decarboxylase: hemE (BSY19_301).
8) Coproporphyrinogen III => Protoporphyrinogen IX. Coproporphyrinogen III + Oxygen <=> Protoporphyrinogen IX + 2 CO2 + 2 H2O (R03220, EC 1.3.3.3). Catalysed by coproporphyrinogen III oxidase: BSY19_3814. Alternatively: Coproporphyrinogen III + 2 S-Adenosyl-L-methionine <=> Protoporphyrinogen IX + 2 CO2 + 2 L-Methionine + 2 5'-Deoxyadenosine (R06895, EC 1.3.98.3). Catalysed by oxygen-independent coproporphyrinogen III oxidase: hemN (BSY19_3636).
9) Protoporphyrinogen IX => Protoporphyrin. Protoporphyrinogen IX + 3 Acceptor <=> Protoporphyrin + 3 Reduced acceptor (R12605, EC 1.3.99.-). Catalysed by protoporphyrinogen IX oxidase: BSY19_300.
10) Protoporphyrin => Heme. Protoporphyrin + Fe2+ <=> Heme + 2 H+ (R00310, EC 4.98.1.1). Catalysed by protoporphyrin/coproporphyrin ferrochelatase: hemH (BSY19_82).

## Further reactions
  Coproporphyrin III => Fe-coproporphyrin III. Fe-coproporphyrin III + 2 H+ <=> Coproporphyrin III + Fe2+ (R11329, EC 4.99.1.9). Catalysed by protoporphyrin/coproporphyrin ferrochelatase: hemH.
  Glycine => 5-Aminolevulinate. Succinyl-CoA + Glycine <=> 5-Aminolevulinate + CoA + CO2 (R00830, EC 2.3.1.37). Catalysed by 5-aminolevulinate synthase: hemA (BSY19_4047), hemA (BSY19_344).
  Sirohydrochlorin => Siroheme. Siroheme + 2 H+ <=> Fe2+ + Sirohydrochlorin (R02864, EC 4.99.1.4). Catalysed by uroporphyrin-III C-methyltransferase / precorrin-2 dehydrogenase / sirohydrochlorin ferrochelatase: cobA.
  Cob(I)yrinate a,c diamide => Adenosyl cobyrinate a,c diamide. Cob(I)yrinate a,c diamide + ATP <=> Adenosyl cobyrinate a,c diamide + Triphosphate (R05220, EC 2.5.1.17). Catalysed by cob(I)alamin adenosyltransferase: BSY19_4601; cob(I)alamin adenosyltransferase: cobO.
  Uroporphyrinogen I => Coproporphyrinogen I. Uroporphyrinogen I <=> Coproporphyrinogen I + 4 CO2 (R04972, EC 4.1.1.37). Catalysed by uroporphyrinogen decarboxylase: hemE.
  Protoporphyrin => Magnesium protoporphyrin. ATP + Protoporphyrin + Magnesium cation + H2O <=> ADP + Orthophosphate + Magnesium protoporphyrin + 2 H+ (R03877, EC 6.6.1.1). Catalysed by magnesium chelatase subunit H: bchH (BSY19_4026); magnesium chelatase subunit D: BSY19_4065; magnesium chelatase subunit I: bchI (BSY19_4066).
  Magnesium protoporphyrin => Magnesium protoporphyrin monomethyl ester. S-Adenosyl-L-methionine + Magnesium protoporphyrin <=> S-Adenosyl-L-homocysteine + Magnesium protoporphyrin monomethyl ester (R04237, EC 2.1.1.11). Catalysed by magnesium-protoporphyrin O-methyltransferase: bchM (BSY19_4039).
  Magnesium protoporphyrin monomethyl ester => 13(1)-Hydroxy-magnesium-protoporphyrin IX 13-monomethyl ester. Magnesium protoporphyrin monomethyl ester + NADPH + H+ + Oxygen <=> 13(1)-Hydroxy-magnesium-protoporphyrin IX 13-monomethyl ester + NADP+ + H2O (R06265, EC 1.14.13.81). Catalysed by magnesium-protoporphyrin IX monomethyl ester (oxidative) cyclase: acsF (BSY19_4045).
  13(1)-Hydroxy-magnesium-protoporphyrin IX 13-monomethyl ester => 13(1)-Oxo-magnesium-protoporphyrin IX 13-monomethyl ester. 13(1)-Hydroxy-magnesium-protoporphyrin IX 13-monomethyl ester + NADPH + H+ + Oxygen <=> 13(1)-Oxo-magnesium-protoporphyrin IX 13-monomethyl ester + NADP+ + 2 H2O (R06266, EC 1.14.13.81). Catalysed by magnesium-protoporphyrin IX monomethyl ester (oxidative) cyclase: acsF.
  13(1)-Oxo-magnesium-protoporphyrin IX 13-monomethyl ester => Divinylprotochlorophyllide. 13(1)-Oxo-magnesium-protoporphyrin IX 13-monomethyl ester + NADPH + H+ + Oxygen <=> Divinylprotochlorophyllide + NADP+ + 2 H2O (R06267, EC 1.14.13.81). Catalysed by magnesium-protoporphyrin IX monomethyl ester (oxidative) cyclase: acsF.
  Chlorophyllide => Chlorophyll a. Chlorophyllide + Phytyl diphosphate <=> Chlorophyll a + Diphosphate (R06284, EC 2.5.1.62). Catalysed by chlorophyll/bacteriochlorophyll a synthase: bchG (BSY19_4025).
  Chlorophyllide => 3-Vinylbacteriochlorophyllide a. Chlorophyllide + 2 Reduced ferredoxin + ATP + H2O + 2 H+ <=> 3-Vinylbacteriochlorophyllide a + 2 Oxidized ferredoxin + ADP + Orthophosphate (R09053, EC 1.3.7.15). Catalysed by 3,8-divinyl chlorophyllide a/chlorophyllide a reductase subunit X: BSY19_4055; 3,8-divinyl chlorophyllide a/chlorophyllide a reductase subunit Y: bchY (BSY19_4054); 3,8-divinyl chlorophyllide a/chlorophyllide a reductase subunit Z: bchZ (BSY19_4053).
  3-Vinylbacteriochlorophyllide a => 3-Hydroxyethylbacteriochlorophyllide a. 3-Vinylbacteriochlorophyllide a + H2O <=> 3-Hydroxyethylbacteriochlorophyllide a (R09054, EC 4.2.1.165). Catalysed by 3-vinyl bacteriochlorophyllide hydratase: bchF (BSY19_4034).
  3-Hydroxyethylbacteriochlorophyllide a => Bacteriochlorophyllide a. 3-Hydroxyethylbacteriochlorophyllide a + NAD+ <=> Bacteriochlorophyllide a + NADH + H+ (R09055, EC 1.1.1.396). Catalysed by bacteriochlorophyllide a dehydrogenase: bchC (BSY19_4056).
  Bacteriochlorophyllide b => Geranylgeranyl bacteriochlorophyllide b. Bacteriochlorophyllide b + Geranylgeranyl diphosphate <=> Geranylgeranyl bacteriochlorophyllide b + Diphosphate (R11517, EC 2.5.1.133). Catalysed by chlorophyll/bacteriochlorophyll a synthase: bchG.
  Geranylgeranyl bacteriochlorophyllide b => Bacteriochlorophyll b. Geranylgeranyl bacteriochlorophyllide b + 3 NADPH + 3 H+ <=> Bacteriochlorophyll b + 3 NADP+ (R11518, EC 1.3.1.111). Catalysed by geranylgeranyl diphosphate/geranylgeranyl-bacteriochlorophyllide a reductase: BSY19_4030.
  Bacteriochlorophyllide a => Geranylgeranyl bacteriochlorophyllide a. Geranylgeranyl diphosphate + Bacteriochlorophyllide a <=> Geranylgeranyl bacteriochlorophyllide a + Diphosphate (R11514, EC 2.5.1.133). Catalysed by chlorophyll/bacteriochlorophyll a synthase: bchG.
  Geranylgeranyl bacteriochlorophyllide a => Bacteriochlorophyll a. Bacteriochlorophyll a + 3 NADP+ <=> Geranylgeranyl bacteriochlorophyllide a + 3 NADPH + 3 H+ (R11226, EC 1.3.1.111). Catalysed by geranylgeranyl diphosphate/geranylgeranyl-bacteriochlorophyllide a reductase: BSY19_4030.
  Chlorophyllide => 3-Hydroxyethylchlorophyllide a. Chlorophyllide + H2O <=> 3-Hydroxyethylchlorophyllide a (R09059, EC 4.2.1.165). Catalysed by 3-vinyl bacteriochlorophyllide hydratase: bchF.
  3-Hydroxyethylchlorophyllide a => 3-Hydroxyethylbacteriochlorophyllide a. 3-Hydroxyethylchlorophyllide a + 2 Reduced ferredoxin + ATP + H2O + 2 H+ <=> 3-Hydroxyethylbacteriochlorophyllide a + 2 Oxidized ferredoxin + ADP + Orthophosphate (R09060, EC 1.3.7.15). Catalysed by 3,8-divinyl chlorophyllide a/chlorophyllide a reductase subunit X: BSY19_4055; 3,8-divinyl chlorophyllide a/chlorophyllide a reductase subunit Y: bchY; 3,8-divinyl chlorophyllide a/chlorophyllide a reductase subunit Z: bchZ.
  Chlorophyllide b => Chlorophyll b. Chlorophyllide b + Phytyl diphosphate <=> Chlorophyll b + Diphosphate (R09067, EC 2.5.1.62). Catalysed by chlorophyll/bacteriochlorophyll a synthase: bchG.
  Protochlorophyllide => Chlorophyllide. Chlorophyllide + Oxidized ferredoxin + 2 ADP + 2 Orthophosphate <=> Protochlorophyllide + Reduced ferredoxin + 2 ATP + 2 H2O (R06282, EC 1.3.7.7). Catalysed by light-independent protochlorophyllide reductase subunit L: bchL (BSY19_4038); light-independent protochlorophyllide reductase subunit N: bchN (BSY19_4035); light-independent protochlorophyllide reductase subunit B: bchB (BSY19_4036).
  Divinyl chlorophyllide a => Chlorophyllide. Divinyl chlorophyllide a + NADPH + H+ <=> Chlorophyllide + NADP+ (R06272, EC 1.3.1.75). Catalysed by divinyl chlorophyllide a 8-vinyl-reductase: BSY19_1997.
  Divinylprotochlorophyllide => Protochlorophyllide. Divinylprotochlorophyllide + NADPH + H+ <=> Protochlorophyllide + NADP+ (R06896, EC 1.3.1.75). Catalysed by divinyl chlorophyllide a 8-vinyl-reductase: BSY19_1997.
  Fe2+ => Fe3+. Oxygen + 4 Fe2+ + 4 H+ <=> 4 Fe3+ + 2 H2O (R00078, EC 1.16.3.1). Catalysed by bacterioferritin: bfr (BSY19_4344).
  Bilirubin beta-diglucuronide => D-Urobilinogen. Bilirubin beta-diglucuronide + 2 H2O + 3 Reduced acceptor <=> D-Urobilinogen + 2 D-Glucuronate + 3 Acceptor (R04979, EC 3.2.1.31). Catalysed by beta-glucuronidase: BSY19_2017.
  Heme => Heme O. Heme + H2O + trans,trans-Farnesyl diphosphate <=> Heme O + Diphosphate (R07411, EC 2.5.1.141). Catalysed by heme o synthase: cyoE (BSY19_1550).
  Heme O => Heme A. Heme O + H2O + 2 Acceptor <=> Heme A + 2 Reduced acceptor (R07412, EC 1.17.99.9). Catalysed by heme a synthase: BSY19_2245.
  Heme => Biliverdin-IX-delta + Fe2+. Heme + 3 Reduced acceptor + 3 Oxygen <=> Biliverdin-IX-delta + CO + Fe2+ + 3 Acceptor + 3 H2O (R11816, EC 1.14.99.58). Catalysed by heme oxygenase (biliverdin-IX-beta and delta-forming): BSY19_678.
  Heme => Biliverdin-IX-beta + Fe2+. Heme + 3 Reduced acceptor + 3 Oxygen <=> Biliverdin-IX-beta + CO + Fe2+ + 3 Acceptor + 3 H2O (R11817, EC 1.14.99.58). Catalysed by heme oxygenase (biliverdin-IX-beta and delta-forming): BSY19_678.
  Cob(I)alamin => Cobamide coenzyme. ATP + Cob(I)alamin <=> Triphosphate + Cobamide coenzyme (R01492, EC 2.5.1.17). Catalysed by cob(I)alamin adenosyltransferase: BSY19_4601; cob(I)alamin adenosyltransferase: cobO.
  Cobinamide => Adenosyl cobinamide. ATP + Cobinamide <=> Triphosphate + Adenosyl cobinamide (R07268, EC 2.5.1.17). Catalysed by cob(I)alamin adenosyltransferase: BSY19_4601; cob(I)alamin adenosyltransferase: cobO.
